Pathway: Integrated stress response (ISR) signaling pathway - Bacillus subtilis subsp. subtilis 6051-HGW
KEGG pathway bsh04156
Organism: Bacillus subtilis subsp. subtilis 6051-HGW (Prokaryotes > Bacteria > Bacilli > Bacillus)
Genes are placed on KEGG's reference pathway by orthology. The organism may not use every step.
Class: Cellular Processes > Cell growth and death

[Genes]
  htpG (BSU6051_39820): class III heat-shock protein HtpG [K04079]
  trnSL-Met1 (BSU6051_0063010): tRNA-Met [K14230]
  trnE-Met (BSU6051_0589015): tRNA-Met [K14230]
  trnD-Met (BSU6051_0875017): tRNA-Met [K14230]
  trnB-Met2 (BSU6051_3098018): tRNA-Met [K14230]
  trnB-Met3 (BSU6051_3098020): tRNA-Met [K14230]
  trnB-Met1 (BSU6051_3098021): tRNA-Met [K14230]
  dnaK (BSU6051_25470): molecular chaperone Dank [K04043]
  groEL (BSU6051_06030): chaperonin large subunit GroEL [K04077; EC 5.6.1.7]
